One subsystem of Lactobacillus sakei strain WiKim0063 (Tjmoutinho/Lactobacillus), a genome-scale metabolic model of Latilactobacillus sakei: 4 reactions and 1 gene.
The model file names no subsystems; reactions are grouped by the subsystem or pathway that their identifiers have in BiGG, VMH, KEGG or MetaCyc, so a group may be only a fragment of its pathway.

reaction | equation | compartment | EC | gene rule | PMID
acetyl-CoA:propanoyl-CoA 2-C-acetyltransferase | Acetyl-CoA + Propionyl-CoA <-> CoA + 2-Methylacetoacetyl-CoA | cytosol | 2.3.1.16, 2.3.1.9 | 1599__SBML_DOT7SBML_DOT__peg_._1100 | -
(2S,3S)-3-hydroxy-2-methylbutanoyl-CoA:NAD+ oxidoreductase | NADH + H+ + 2-Methylacetoacetyl-CoA -> NAD + 2-methyl-3-hydroxy-butyryl-CoA | cytosol | 1.1.1.178, 1.1.1.35 | - | -
(2S,3S)-3-Hydroxy-2-methylbutanoyl-CoA hydro-liase | 2-methyl-3-hydroxy-butyryl-CoA -> H2O + Tiglyl-CoA | cytosol | 4.2.1.17 | - | -
L-Leucine:2-oxoglutarate aminotransferase | 2-Oxoglutarate + L-Leucine -> L-Glutamate + 4MOP | cytosol | 2.6.1.42, 2.6.1.6, 2.6.1.67 | - | -

Subsystem: Valine, leucine and isoleucine degradation